# Acarbose and validamycin biosynthesis - Cellulomonas sp. ATA003
KEGG pathway cela00525
Organism: Cellulomonas sp. ATA003 (Prokaryotes > Bacteria > Actinomycetota > Cellulomonas)
Projected from a reference pathway through KEGG orthologs, so not all of it need apply to this organism.
Only part of this genome's gene assignments is listed here.
Class: Metabolism > Biosynthesis of other secondary metabolites

[Reactions]
D-Glucose 1-phosphate => dTDP-glucose. dTTP + D-Glucose 1-phosphate <=> Diphosphate + dTDP-glucose (R02328, EC 2.7.7.24). Catalysed by glucose-1-phosphate thymidylyltransferase: rfbA (REH70_03535).
dTDP-glucose => dTDP-4-oxo-6-deoxy-D-glucose. dTDP-glucose <=> dTDP-4-oxo-6-deoxy-D-glucose + H2O (R06513, EC 4.2.1.46). Catalysed by dTDP-glucose 4,6-dehydratase: rfbB (REH70_03370).
